1350_or_mb1_mdr_rdr_dp_mb2_lib_bz_fix (JorgeAEP/JorgeEspejel_MasterThesis): Fatty Acid Degradation
Organism: an organism or community that the file does not name
6 reactions and 4 genes.
The model file names no subsystems; reactions are grouped by the subsystem or pathway that their identifiers have in BiGG, VMH, KEGG or MetaCyc, so a group may be only a fragment of its pathway.

reaction | equation | compartment | EC | gene rule | PMID
ACOAD1: Acyl-CoA dehydrogenase (butanoyl-CoA) | Crotonoyl-CoA + H+ + NADH => Butanoyl-CoA + NAD+ | cytosol | 1.3.1.44, 1.3.1.9, 1.3.99.2 | PHODBB_03220 | -
ACOAD3: Acyl-CoA dehydrogenase (octanoyl-CoA) | NAD+ + Octanoyl-CoA (n-C8:0CoA) <=> H+ + NADH + Trans-Oct-2-enoyl-CoA | cytosol | 1.3.99.3 | - | -
FACOAL140: Fatty acid  CoA ligase  tetradecanoate | ATP + CoA + Tetradecanoate (n-C14:0) => AMP + Diphosphate + Tetradecanoyl-CoA (n-C14:0CoA) | cytosol | - | PHODBB_02431 | -
FACOAL180_2: Fatty acid  CoA ligase  octadecanoate | ATP + CoA + Octadecanoate (n-C18:0) <=> AMP + Diphosphate + Stearyl CoA n C180CoA | cytosol | 6.2.1.3 | PHODBB_02431 | -
HBCE: 3 hydroxyacyl CoA dehydratase  3 hydroxybutanoyl CoA | (S)-3-Hydroxybutanoyl-CoA <=> (R)-3-Hydroxybutyryl-CoA | cytosol | - | PHODBB_00433 | -
HBRCH: R hydroxy acyl CoA thioesterase  C40 | (R)-3-Hydroxybutyryl-CoA + H2O => (R)-3-Hydroxybutanoate + CoA + H+ | cytosol | - | PHODBB_00616 | -

Genes: PHODBB_03220, PHODBB_02431, PHODBB_00433, PHODBB_00616